Glycine, serine, alanine, and threonine metabolism in Escherichia coli MS 115 1
Subsystem of AGORA2 Escherichia coli MS 115 1, a genome-scale metabolic model of Escherichia coli MS 115 1, version 2.01. It holds 22 reactions and 38 genes.

1. Aminoacetone:Oxygen Oxidoreductase (Deaminating) (Flavin-Containing), EC 1.4.3.21, 1.4.3.4, 1.4.3.6
   ammonioacetone + Water + O2 -> Hydrogen peroxide + methylglyoxal + Ammonium  (cytosol)
   Genes: HMPREF9540_RS20055

2. aspartate kinase, irreversible
   L-aspartate + ATP -> 4-Phospho-L-aspartate + ADP  (cytosol)
   Genes: 749537.3.1803.peg or 749537.3.76.peg or 749537.3.823.peg

3. aspartate-semialdehyde dehydrogenase, EC 1.2.1.11
   L-Aspartate 4-semialdehyde + Nicotinamide adenine dinucleotide phosphate + hydrogenphosphate <-> 4-Phospho-L-aspartate + proton + Nicotinamide adenine dinucleotide phosphate - reduced  (cytosol)
   Genes: 749537.3.1023_2.peg or 749537.3.2181_2.peg

4. choline dehydrogenase, EC 1.1.1.-, 1.1.1.1
   Choline + Nicotinamide adenine dinucleotide -> betaine aldehyde + proton + Nicotinamide adenine dinucleotide - reduced  (cytosol)
   Genes: HMPREF9540_RS20465 or (HMPREF9540_RS07365 or WP_001058802.1 or HMPREF9540_RS04265 or WP_001148851.1 or HMPREF9540_RS18685 or HMPREF9540_RS21125 or WP_000645212.1 or HMPREF9540_RS10840)

5. betaine-aldehyde dehydrogenase, EC 1.2.1.8
   betaine aldehyde + Water + Nicotinamide adenine dinucleotide -> glycine betaine + 2 proton + Nicotinamide adenine dinucleotide - reduced  (cytosol)
   Genes: HMPREF9540_RS20470

6. betaine-aldehyde dehydrogenase, EC 1.2.1.8
   betaine aldehyde + Water + Nicotinamide adenine dinucleotide phosphate -> glycine betaine + 2 proton + Nicotinamide adenine dinucleotide phosphate - reduced  (cytosol)
   Genes: HMPREF9540_RS20470

7. homoserine dehydrogenase (NADH), EC 1.1.1.3
   L-homoserine + Nicotinamide adenine dinucleotide <-> L-Aspartate 4-semialdehyde + proton + Nicotinamide adenine dinucleotide - reduced  (cytosol)
   Genes: 749537.3.1803_1.peg or 749537.3.823_1.peg

8. homoserine dehydrogenase (NADPH), EC 1.1.1.3
   L-homoserine + Nicotinamide adenine dinucleotide phosphate <-> L-Aspartate 4-semialdehyde + proton + Nicotinamide adenine dinucleotide phosphate - reduced  (cytosol)
   Genes: 749537.3.1803.peg or 749537.3.823.peg

9. homoserine kinase, EC 2.7.1.39
   ATP + L-homoserine -> ADP + proton + O-phosphonato-L-homoserine(2-)  (cytosol)
   Genes: 749537.3.1802_6.peg

10. Threonine Synthase, EC 4.2.3.1
   Water + O-phosphonato-L-homoserine(2-) -> hydrogenphosphate + L-threonine  (cytosol)
   Genes: 749537.3.1801.peg

11. Threonine aldolase
   L-threonine -> Acetaldehyde + Glycine  (cytosol)
   Genes: 749537.3.4364.peg

12. glycine-cleavage complex, EC 1.4.4.2
   Glycine + proton + Lipoylprotein -> S-Aminomethyldihydrolipoylprotein + Carbon dioxide  (cytosol)
   Genes: HMPREF9540_RS01170

13. glycine cleavage complex, EC 2.1.2.10
   S-Aminomethyldihydrolipoylprotein + 5,6,7,8-Tetrahydrofolate -> Dihydrolipolprotein + 5,10-Methylenetetrahydrofolate + Ammonium  (cytosol)
   Genes: (HMPREF9540_RS01165 and HMPREF9540_RS01160) or (WP_001028619.1 or HMPREF9540_RS00380)

14. glycine-cleavage complex, EC 1.8.1.4
   Dihydrolipolprotein + Nicotinamide adenine dinucleotide -> proton + Lipoylprotein + Nicotinamide adenine dinucleotide - reduced  (cytosol)
   Genes: HMPREF9540_RS07670 or (HMPREF9540_RS01165 and HMPREF9540_RS01170) or (unknown gene and HMPREF9540_RS01165 and unknown gene)

15. Glycine Hydroxymethyltransferase, Reversible, EC 2.1.2.1
   L-serine + 5,6,7,8-Tetrahydrofolate <-> Glycine + Water + 5,10-Methylenetetrahydrofolate  (cytosol)
   Genes: 749537.3.4133.peg

16. glycine C-acetyltransferase, EC 2.3.1.29
   Acetyl-CoA + Glycine <-> L-2-amino-3-oxobutanoic acid + Coenzyme A  (cytosol)
   Genes: 749537.3.3337_4.peg or 749537.3.737_5.peg

17. L-threonine dehydrogenase, EC 1.1.1.103
   Nicotinamide adenine dinucleotide + L-threonine -> L-2-amino-3-oxobutanoic acid + proton + Nicotinamide adenine dinucleotide - reduced  (cytosol)
   Genes: 749537.3.3338.peg

18. L-Threonine Deaminase, EC 4.3.1.19
   L-threonine -> 2-Oxobutanoate + Ammonium  (cytosol)
   Genes: 749537.3.4876_3.peg or 749537.3.515_2.peg

19. O-carbamoyl-L-serine ammonia-lyase (decarboxylating; pyruvate-forming)
   Water + proton + O-Carbamoyl-L-serine <-> Carbon dioxide + 2 Ammonium + Pyruvate  (cytosol)
   Genes: WP_000626404.1

20. Phosphoserine Transaminase, EC 2.6.1.52
   3-phosphonatooxypyruvate(3-) + L-glutamate -> 2-Oxoglutarate + O-Phospho-L-serine  (cytosol)
   Genes: 749537.3.4522_2.peg

21. Phosphoserine Phosphatase (L-Serine), EC 3.1.3.3
   Water + O-Phospho-L-serine -> hydrogenphosphate + L-serine  (cytosol)
   Genes: 749537.3.1821_4.peg

22. d_Serine deaminase, EC 4.3.1.18
   D-serine -> Ammonium + Pyruvate  (cytosol)
   Genes: HMPREF9540_RS12540 or WP_000426430.1

Genes: HMPREF9540_RS20055, 749537.3.1023_2.peg, 749537.3.2181_2.peg, 749537.3.1803.peg, 749537.3.76.peg, 749537.3.823.peg, HMPREF9540_RS20470, HMPREF9540_RS20465, HMPREF9540_RS07365, WP_001058802.1, HMPREF9540_RS04265, WP_001148851.1, HMPREF9540_RS18685, HMPREF9540_RS21125, WP_000645212.1, HMPREF9540_RS10840, HMPREF9540_RS01170, HMPREF9540_RS01165, HMPREF9540_RS01160, WP_001028619.1, HMPREF9540_RS00380, HMPREF9540_RS07670, 749537.3.4133.peg, 749537.3.3337_4.peg, 749537.3.737_5.peg, 749537.3.1803_1.peg, 749537.3.823_1.peg, 749537.3.1802_6.peg, WP_000626404.1, 749537.3.4522_2.peg, 749537.3.1821_4.peg, HMPREF9540_RS12540, WP_000426430.1, 749537.3.4364.peg, 749537.3.3338.peg, 749537.3.4876_3.peg, 749537.3.515_2.peg, 749537.3.1801.peg